# Biotin metabolism - Alteromonas mediterranea DE
KEGG pathway amc00780
Organism: Alteromonas mediterranea DE (Prokaryotes > Bacteria > other Gammaproteobacteria > Alteromonas)
The steps and any description are KEGG's general ones. This genome's genes are matched to them by orthology.
Only part of this genome's gene assignments is listed here.
Class: Metabolism > Metabolism of cofactors and vitamins

[Biotin biosynthesis, pimeloyl-ACP/CoA => biotin (module M00123, complete in this genome)]
1. Pimeloyl-[acyl-carrier protein] => 8-Amino-7-oxononanoate. Pimeloyl-[acyl-carrier protein] + L-Alanine <=> 8-Amino-7-oxononanoate + Acyl-carrier protein + CO2 (R10124, EC 2.3.1.47). Catalysed by 8-amino-7-oxononanoate synthase: MADE_1007260.
2. New starting compound: Pimeloyl-CoA => 8-Amino-7-oxononanoate. Pimeloyl-CoA + L-Alanine <=> 8-Amino-7-oxononanoate + CoA + CO2 (R03210, EC 2.3.1.47). Catalysed by 8-amino-7-oxononanoate synthase: MADE_1007260.
3. 8-Amino-7-oxononanoate => 7,8-Diaminononanoate. S-Adenosyl-L-methionine + 8-Amino-7-oxononanoate <=> S-Adenosyl-4-methylthio-2-oxobutanoate + 7,8-Diaminononanoate (R03231, EC 2.6.1.62). Catalysed by adenosylmethionine---8-amino-7-oxononanoate aminotransferase: MADE_1007250.
4. 7,8-Diaminononanoate => Dethiobiotin. ATP + 7,8-Diaminononanoate + CO2 <=> ADP + Orthophosphate + Dethiobiotin (R03182, EC 6.3.3.3). Catalysed by dethiobiotin synthetase: MADE_1007270.
5. Dethiobiotin => Biotin. Reaction R01078.

[Further reactions]
* Malonyl-[acp] methyl ester => 3-Ketoglutaryl-[acp] methyl ester. Malonyl-[acp] methyl ester + Malonyl-[acyl-carrier protein] <=> 3-Ketoglutaryl-[acp] methyl ester + CO2 + Acyl-carrier protein (R10115, EC 2.3.1.179, 2.3.1.41). Catalysed by 3-oxoacyl-[acyl-carrier-protein] synthase I: MADE_1011950; 3-oxoacyl-[acyl-carrier-protein] synthase II: MADE_1008710.
* 3-Hydroxyglutaryl-[acp] methyl ester => Enoylglutaryl-[acp] methyl ester. 3-Hydroxyglutaryl-[acp] methyl ester <=> Enoylglutaryl-[acp] methyl ester + H2O (R10117, EC 4.2.1.59). Catalysed by 3-hydroxyacyl-[acyl-carrier-protein] dehydratase: MADE_1005370.
* Glutaryl-[acp] methyl ester => 3-Ketopimeloyl-[acp] methyl ester. Glutaryl-[acp] methyl ester + Malonyl-[acyl-carrier protein] <=> 3-Ketopimeloyl-[acp] methyl ester + CO2 + Acyl-carrier protein (R10119, EC 2.3.1.179, 2.3.1.41). Catalysed by 3-oxoacyl-[acyl-carrier-protein] synthase I: MADE_1011950; 3-oxoacyl-[acyl-carrier-protein] synthase II: MADE_1008710.
* 3-Hydroxypimeloyl-[acp] methyl ester => Enoylpimeloyl-[acp] methyl ester. 3-Hydroxypimeloyl-[acp] methyl ester <=> Enoylpimeloyl-[acp] methyl ester + H2O (R10121, EC 4.2.1.59). Catalysed by 3-hydroxyacyl-[acyl-carrier-protein] dehydratase: MADE_1005370.
* 8-Amino-7-(carboxyamino)nonanoate => Dethiobiotin. 8-Amino-7-(carboxyamino)nonanoate + ATP <=> Dethiobiotin + ADP + Orthophosphate (R12934, EC 6.3.3.3). Catalysed by dethiobiotin synthetase: MADE_1007270.

[Modules complete in this genome]
* Biotin biosynthesis, pimeloyl-ACP/CoA => biotin (M00123)
